Pathway: 2-Oxocarboxylic acid metabolism - Candidatus Wolfebacteria bacterium GW2011_GWB1_47_1
KEGG pathway pwo01210
Organism: Candidatus Wolfebacteria bacterium GW2011_GWB1_47_1 (Prokaryotes > Bacteria > Bacteria incertae sedis > Bacteria candidate phyla)
Derived from the reference map by orthology, which does not show that the pathway is active here.
Only part of this genome's gene assignments is listed here.
Class: Pathway map

Reactions
- Pyruvate => (S)-2-Acetolactate. (S)-2-Acetolactate + CO2 <=> 2 Pyruvate (R00226, EC 2.2.1.6). Catalysed by acetolactate synthase I/II/III large subunit: UX70_C0001G0101.
- 2-Oxobutanoate => (S)-2-Aceto-2-hydroxybutanoate. Pyruvate + 2-Oxobutanoate <=> (S)-2-Aceto-2-hydroxybutanoate + CO2 (R08648, EC 2.2.1.6). Catalysed by acetolactate synthase I/II/III large subunit: UX70_C0001G0101.
